Nitrotoluene degradation in Methanococcus maripaludis (strain S2 / LL)
Subsystem of Path2Models BMID000000141286, a genome-scale metabolic model of Methanococcus maripaludis (strain S2 / LL). It holds 1 reaction and 6 genes.
The model assigns no subsystems; reactions are grouped by the KEGG pathway of their KEGG reaction, so a group may be only a fragment of its pathway. Arrows are two-way because the pipeline did not curate directions.

1. R08034 (MNXR17778_i), EC 1.12.7.2, 1.12.99.6, 1.2.7.1, 1.2.7.4, 1.2.99.2, 2.1.1.245
   2,4-Diamino-6-nitrotoluene ⇌ 2,4-Diamino-6-hydroxylaminotoluene  (intracellular)
   Genes: porB [MMP1504] or porA [MMP1505] or porD [MMP1506] or MMP_RS07745 [MMP1507] or MMP_RS07720 [MMP1502] or MMP_RS07725 [MMP1503]
   KEGG R08034